2-acylglycerol O-acyltransferase 2 (gene MOGAT2, UniProt Q3SYC2, HMDBP03089, locus 11q13.5); also called Acyl-CoA:monoacylglycerol acyltransferase 2, Diacylglycerol O-acyltransferase candidate 5, Diacylglycerol acyltransferase 2-like protein 5, MGAT2, Monoacylglycerol O-acyltransferase 2, hDC5, hMGAT2 (part 23 of 49)

Organism: Homo sapiens

Associated metabolites:
TG(18:2(9Z,12Z)/20:5(5Z,8Z,11Z,14Z,17Z)/18:2(9Z,12Z)); TG(18:2(9Z,12Z)/20:5(5Z,8Z,11Z,14Z,17Z)/18:3(6Z,9Z,12Z)); TG(18:2(9Z,12Z)/20:5(5Z,8Z,11Z,14Z,17Z)/20:2n6); TG(18:2(9Z,12Z)/20:5(5Z,8Z,11Z,14Z,17Z)/20:3n6); TG(18:2(9Z,12Z)/20:5(5Z,8Z,11Z,14Z,17Z)/20:4(5Z,8Z,11Z,14Z)); TG(18:2(9Z,12Z)/20:5(5Z,8Z,11Z,14Z,17Z)/22:2(13Z,16Z)); TG(18:2(9Z,12Z)/20:5(5Z,8Z,11Z,14Z,17Z)/22:4(7Z,10Z,13Z,16Z)); TG(18:2(9Z,12Z)/20:5(5Z,8Z,11Z,14Z,17Z)/22:5(4Z,7Z,10Z,13Z,16Z)); TG(18:2(9Z,12Z)/20:5(5Z,8Z,11Z,14Z,17Z)/18:3(9Z,12Z,15Z)); TG(18:2(9Z,12Z)/20:5(5Z,8Z,11Z,14Z,17Z)/18:4(6Z,9Z,12Z,15Z)); TG(18:2(9Z,12Z)/20:5(5Z,8Z,11Z,14Z,17Z)/20:4(8Z,11Z,14Z,17Z)); TG(18:2(9Z,12Z)/20:5(5Z,8Z,11Z,14Z,17Z)/20:5(5Z,8Z,11Z,14Z,17Z)); TG(18:2(9Z,12Z)/20:5(5Z,8Z,11Z,14Z,17Z)/22:5(7Z,10Z,13Z,16Z,19Z)); TG(18:2(9Z,12Z)/20:5(5Z,8Z,11Z,14Z,17Z)/22:6(4Z,7Z,10Z,13Z,16Z,19Z)); TG(18:2(9Z,12Z)/20:5(5Z,8Z,11Z,14Z,17Z)/O-18:0); TG(18:2(9Z,12Z)/22:5(7Z,10Z,13Z,16Z,19Z)/18:2(9Z,12Z)); TG(18:2(9Z,12Z)/22:5(7Z,10Z,13Z,16Z,19Z)/18:3(6Z,9Z,12Z)); TG(18:2(9Z,12Z)/22:5(7Z,10Z,13Z,16Z,19Z)/20:2n6); TG(18:2(9Z,12Z)/22:5(7Z,10Z,13Z,16Z,19Z)/20:3n6); TG(18:2(9Z,12Z)/22:5(7Z,10Z,13Z,16Z,19Z)/20:4(5Z,8Z,11Z,14Z)); TG(18:2(9Z,12Z)/22:5(7Z,10Z,13Z,16Z,19Z)/22:2(13Z,16Z)); TG(18:2(9Z,12Z)/22:5(7Z,10Z,13Z,16Z,19Z)/22:4(7Z,10Z,13Z,16Z)); TG(18:2(9Z,12Z)/22:5(7Z,10Z,13Z,16Z,19Z)/22:5(4Z,7Z,10Z,13Z,16Z)); TG(18:2(9Z,12Z)/22:5(7Z,10Z,13Z,16Z,19Z)/18:3(9Z,12Z,15Z)); TG(18:2(9Z,12Z)/22:5(7Z,10Z,13Z,16Z,19Z)/18:4(6Z,9Z,12Z,15Z)); TG(18:2(9Z,12Z)/22:5(7Z,10Z,13Z,16Z,19Z)/20:4(8Z,11Z,14Z,17Z)); TG(18:2(9Z,12Z)/22:5(7Z,10Z,13Z,16Z,19Z)/20:5(5Z,8Z,11Z,14Z,17Z)); TG(18:2(9Z,12Z)/22:5(7Z,10Z,13Z,16Z,19Z)/22:5(7Z,10Z,13Z,16Z,19Z)); TG(18:2(9Z,12Z)/22:5(7Z,10Z,13Z,16Z,19Z)/22:6(4Z,7Z,10Z,13Z,16Z,19Z)); TG(18:2(9Z,12Z)/22:5(7Z,10Z,13Z,16Z,19Z)/O-18:0); TG(18:2(9Z,12Z)/22:6(4Z,7Z,10Z,13Z,16Z,19Z)/18:2(9Z,12Z)); TG(18:2(9Z,12Z)/22:6(4Z,7Z,10Z,13Z,16Z,19Z)/18:3(6Z,9Z,12Z)); TG(18:2(9Z,12Z)/22:6(4Z,7Z,10Z,13Z,16Z,19Z)/20:2n6); TG(18:2(9Z,12Z)/22:6(4Z,7Z,10Z,13Z,16Z,19Z)/20:3n6); TG(18:2(9Z,12Z)/22:6(4Z,7Z,10Z,13Z,16Z,19Z)/20:4(5Z,8Z,11Z,14Z)); TG(18:2(9Z,12Z)/22:6(4Z,7Z,10Z,13Z,16Z,19Z)/22:2(13Z,16Z)); TG(18:2(9Z,12Z)/22:6(4Z,7Z,10Z,13Z,16Z,19Z)/22:4(7Z,10Z,13Z,16Z)); TG(18:2(9Z,12Z)/22:6(4Z,7Z,10Z,13Z,16Z,19Z)/22:5(4Z,7Z,10Z,13Z,16Z)); TG(18:2(9Z,12Z)/22:6(4Z,7Z,10Z,13Z,16Z,19Z)/18:3(9Z,12Z,15Z)); TG(18:2(9Z,12Z)/22:6(4Z,7Z,10Z,13Z,16Z,19Z)/18:4(6Z,9Z,12Z,15Z)); TG(18:2(9Z,12Z)/22:6(4Z,7Z,10Z,13Z,16Z,19Z)/20:4(8Z,11Z,14Z,17Z)); TG(18:2(9Z,12Z)/22:6(4Z,7Z,10Z,13Z,16Z,19Z)/20:5(5Z,8Z,11Z,14Z,17Z)); TG(18:2(9Z,12Z)/22:6(4Z,7Z,10Z,13Z,16Z,19Z)/22:5(7Z,10Z,13Z,16Z,19Z)); TG(18:2(9Z,12Z)/22:6(4Z,7Z,10Z,13Z,16Z,19Z)/22:6(4Z,7Z,10Z,13Z,16Z,19Z)); TG(18:2(9Z,12Z)/22:6(4Z,7Z,10Z,13Z,16Z,19Z)/O-18:0); TG(18:2(9Z,12Z)/O-18:0/18:2(9Z,12Z)); TG(18:2(9Z,12Z)/O-18:0/18:3(6Z,9Z,12Z)); TG(18:2(9Z,12Z)/O-18:0/20:2n6); TG(18:2(9Z,12Z)/O-18:0/20:3n6); TG(18:2(9Z,12Z)/O-18:0/20:4(5Z,8Z,11Z,14Z)); TG(18:2(9Z,12Z)/O-18:0/22:2(13Z,16Z)); TG(18:2(9Z,12Z)/O-18:0/22:4(7Z,10Z,13Z,16Z)); TG(18:2(9Z,12Z)/O-18:0/22:5(4Z,7Z,10Z,13Z,16Z)); TG(18:2(9Z,12Z)/O-18:0/18:3(9Z,12Z,15Z)); TG(18:2(9Z,12Z)/O-18:0/18:4(6Z,9Z,12Z,15Z)); TG(18:2(9Z,12Z)/O-18:0/20:4(8Z,11Z,14Z,17Z)); TG(18:2(9Z,12Z)/O-18:0/20:5(5Z,8Z,11Z,14Z,17Z)); TG(18:2(9Z,12Z)/O-18:0/22:5(7Z,10Z,13Z,16Z,19Z)); TG(18:2(9Z,12Z)/O-18:0/22:6(4Z,7Z,10Z,13Z,16Z,19Z)); TG(18:3(6Z,9Z,12Z)/14:0/18:3(6Z,9Z,12Z)); TG(18:3(6Z,9Z,12Z)/14:0/20:2n6); TG(18:3(6Z,9Z,12Z)/14:0/20:3n6); TG(18:3(6Z,9Z,12Z)/14:0/20:4(5Z,8Z,11Z,14Z)); TG(18:3(6Z,9Z,12Z)/14:0/22:2(13Z,16Z)); TG(18:3(6Z,9Z,12Z)/14:0/22:4(7Z,10Z,13Z,16Z)); TG(18:3(6Z,9Z,12Z)/14:0/22:5(4Z,7Z,10Z,13Z,16Z)); TG(18:3(6Z,9Z,12Z)/14:0/18:3(9Z,12Z,15Z)); TG(18:3(6Z,9Z,12Z)/14:0/18:4(6Z,9Z,12Z,15Z)); TG(18:3(6Z,9Z,12Z)/14:0/20:4(8Z,11Z,14Z,17Z)); TG(18:3(6Z,9Z,12Z)/14:0/20:5(5Z,8Z,11Z,14Z,17Z)); TG(18:3(6Z,9Z,12Z)/14:0/22:5(7Z,10Z,13Z,16Z,19Z)); TG(18:3(6Z,9Z,12Z)/14:0/22:6(4Z,7Z,10Z,13Z,16Z,19Z)); TG(18:3(6Z,9Z,12Z)/14:0/O-18:0); TG(18:3(6Z,9Z,12Z)/15:0/18:3(6Z,9Z,12Z)); TG(18:3(6Z,9Z,12Z)/15:0/20:2n6); TG(18:3(6Z,9Z,12Z)/15:0/20:3n6); TG(18:3(6Z,9Z,12Z)/15:0/20:4(5Z,8Z,11Z,14Z)); TG(18:3(6Z,9Z,12Z)/15:0/22:2(13Z,16Z)); TG(18:3(6Z,9Z,12Z)/15:0/22:4(7Z,10Z,13Z,16Z)); TG(18:3(6Z,9Z,12Z)/15:0/22:5(4Z,7Z,10Z,13Z,16Z)); TG(18:3(6Z,9Z,12Z)/15:0/18:3(9Z,12Z,15Z)); TG(18:3(6Z,9Z,12Z)/15:0/18:4(6Z,9Z,12Z,15Z)); TG(18:3(6Z,9Z,12Z)/15:0/20:4(8Z,11Z,14Z,17Z)); TG(18:3(6Z,9Z,12Z)/15:0/20:5(5Z,8Z,11Z,14Z,17Z)); TG(18:3(6Z,9Z,12Z)/15:0/22:5(7Z,10Z,13Z,16Z,19Z)); TG(18:3(6Z,9Z,12Z)/15:0/22:6(4Z,7Z,10Z,13Z,16Z,19Z)); TG(18:3(6Z,9Z,12Z)/15:0/O-18:0); TG(18:3(6Z,9Z,12Z)/16:0/18:3(6Z,9Z,12Z)); TG(18:3(6Z,9Z,12Z)/16:0/20:2n6); TG(18:3(6Z,9Z,12Z)/16:0/20:3n6); TG(18:3(6Z,9Z,12Z)/16:0/20:4(5Z,8Z,11Z,14Z)); TG(18:3(6Z,9Z,12Z)/16:0/22:2(13Z,16Z)); TG(18:3(6Z,9Z,12Z)/16:0/22:4(7Z,10Z,13Z,16Z)); TG(18:3(6Z,9Z,12Z)/16:0/22:5(4Z,7Z,10Z,13Z,16Z)); TG(18:3(6Z,9Z,12Z)/16:0/18:3(9Z,12Z,15Z)); TG(18:3(6Z,9Z,12Z)/16:0/18:4(6Z,9Z,12Z,15Z)); TG(18:3(6Z,9Z,12Z)/16:0/20:4(8Z,11Z,14Z,17Z)); TG(18:3(6Z,9Z,12Z)/16:0/20:5(5Z,8Z,11Z,14Z,17Z)); TG(18:3(6Z,9Z,12Z)/16:0/22:5(7Z,10Z,13Z,16Z,19Z)); TG(18:3(6Z,9Z,12Z)/16:0/22:6(4Z,7Z,10Z,13Z,16Z,19Z)); TG(18:3(6Z,9Z,12Z)/16:0/O-18:0); TG(18:3(6Z,9Z,12Z)/18:0/18:3(6Z,9Z,12Z)); TG(18:3(6Z,9Z,12Z)/18:0/20:2n6); TG(18:3(6Z,9Z,12Z)/18:0/20:3n6); TG(18:3(6Z,9Z,12Z)/18:0/20:4(5Z,8Z,11Z,14Z)); TG(18:3(6Z,9Z,12Z)/18:0/22:2(13Z,16Z)); TG(18:3(6Z,9Z,12Z)/18:0/22:4(7Z,10Z,13Z,16Z)); TG(18:3(6Z,9Z,12Z)/18:0/22:5(4Z,7Z,10Z,13Z,16Z)); TG(18:3(6Z,9Z,12Z)/18:0/18:3(9Z,12Z,15Z)); TG(18:3(6Z,9Z,12Z)/18:0/18:4(6Z,9Z,12Z,15Z)); TG(18:3(6Z,9Z,12Z)/18:0/20:4(8Z,11Z,14Z,17Z)); TG(18:3(6Z,9Z,12Z)/18:0/20:5(5Z,8Z,11Z,14Z,17Z)); TG(18:3(6Z,9Z,12Z)/18:0/22:5(7Z,10Z,13Z,16Z,19Z)); TG(18:3(6Z,9Z,12Z)/18:0/22:6(4Z,7Z,10Z,13Z,16Z,19Z)); TG(18:3(6Z,9Z,12Z)/18:0/O-18:0); TG(18:3(6Z,9Z,12Z)/20:0/18:3(6Z,9Z,12Z)); TG(18:3(6Z,9Z,12Z)/20:0/20:2n6); TG(18:3(6Z,9Z,12Z)/20:0/20:3n6); TG(18:3(6Z,9Z,12Z)/20:0/20:4(5Z,8Z,11Z,14Z)); TG(18:3(6Z,9Z,12Z)/20:0/22:2(13Z,16Z)); TG(18:3(6Z,9Z,12Z)/20:0/22:4(7Z,10Z,13Z,16Z)); TG(18:3(6Z,9Z,12Z)/20:0/22:5(4Z,7Z,10Z,13Z,16Z)); TG(18:3(6Z,9Z,12Z)/20:0/18:3(9Z,12Z,15Z)); TG(18:3(6Z,9Z,12Z)/20:0/18:4(6Z,9Z,12Z,15Z)); TG(18:3(6Z,9Z,12Z)/20:0/20:4(8Z,11Z,14Z,17Z)); TG(18:3(6Z,9Z,12Z)/20:0/20:5(5Z,8Z,11Z,14Z,17Z)); TG(18:3(6Z,9Z,12Z)/20:0/22:5(7Z,10Z,13Z,16Z,19Z)); TG(18:3(6Z,9Z,12Z)/20:0/22:6(4Z,7Z,10Z,13Z,16Z,19Z)); TG(18:3(6Z,9Z,12Z)/20:0/O-18:0); TG(18:3(6Z,9Z,12Z)/22:0/18:3(6Z,9Z,12Z)); TG(18:3(6Z,9Z,12Z)/22:0/20:2n6); TG(18:3(6Z,9Z,12Z)/22:0/20:3n6); TG(18:3(6Z,9Z,12Z)/22:0/20:4(5Z,8Z,11Z,14Z)); TG(18:3(6Z,9Z,12Z)/22:0/22:2(13Z,16Z)); TG(18:3(6Z,9Z,12Z)/22:0/22:4(7Z,10Z,13Z,16Z)); TG(18:3(6Z,9Z,12Z)/22:0/22:5(4Z,7Z,10Z,13Z,16Z)); TG(18:3(6Z,9Z,12Z)/22:0/18:3(9Z,12Z,15Z)); TG(18:3(6Z,9Z,12Z)/22:0/18:4(6Z,9Z,12Z,15Z)); TG(18:3(6Z,9Z,12Z)/22:0/20:4(8Z,11Z,14Z,17Z)); TG(18:3(6Z,9Z,12Z)/22:0/20:5(5Z,8Z,11Z,14Z,17Z)); TG(18:3(6Z,9Z,12Z)/22:0/22:5(7Z,10Z,13Z,16Z,19Z)); TG(18:3(6Z,9Z,12Z)/22:0/22:6(4Z,7Z,10Z,13Z,16Z,19Z)); TG(18:3(6Z,9Z,12Z)/22:0/O-18:0); TG(18:3(6Z,9Z,12Z)/24:0/18:3(6Z,9Z,12Z)); TG(18:3(6Z,9Z,12Z)/24:0/20:2n6); TG(18:3(6Z,9Z,12Z)/24:0/20:3n6); TG(18:3(6Z,9Z,12Z)/24:0/20:4(5Z,8Z,11Z,14Z)); TG(18:3(6Z,9Z,12Z)/24:0/22:2(13Z,16Z)); TG(18:3(6Z,9Z,12Z)/24:0/22:4(7Z,10Z,13Z,16Z)); TG(18:3(6Z,9Z,12Z)/24:0/22:5(4Z,7Z,10Z,13Z,16Z)); TG(18:3(6Z,9Z,12Z)/24:0/18:3(9Z,12Z,15Z)); TG(18:3(6Z,9Z,12Z)/24:0/18:4(6Z,9Z,12Z,15Z)); TG(18:3(6Z,9Z,12Z)/24:0/20:4(8Z,11Z,14Z,17Z)); TG(18:3(6Z,9Z,12Z)/24:0/20:5(5Z,8Z,11Z,14Z,17Z)); TG(18:3(6Z,9Z,12Z)/24:0/22:5(7Z,10Z,13Z,16Z,19Z)); TG(18:3(6Z,9Z,12Z)/24:0/22:6(4Z,7Z,10Z,13Z,16Z,19Z)); TG(18:3(6Z,9Z,12Z)/24:0/O-18:0); TG(18:3(6Z,9Z,12Z)/14:1(9Z)/18:3(6Z,9Z,12Z)); TG(18:3(6Z,9Z,12Z)/14:1(9Z)/20:2n6); TG(18:3(6Z,9Z,12Z)/14:1(9Z)/20:3n6); TG(18:3(6Z,9Z,12Z)/14:1(9Z)/20:4(5Z,8Z,11Z,14Z)); TG(18:3(6Z,9Z,12Z)/14:1(9Z)/22:2(13Z,16Z)); TG(18:3(6Z,9Z,12Z)/14:1(9Z)/22:4(7Z,10Z,13Z,16Z)); TG(18:3(6Z,9Z,12Z)/14:1(9Z)/22:5(4Z,7Z,10Z,13Z,16Z)); TG(18:3(6Z,9Z,12Z)/14:1(9Z)/18:3(9Z,12Z,15Z)); TG(18:3(6Z,9Z,12Z)/14:1(9Z)/18:4(6Z,9Z,12Z,15Z)); TG(18:3(6Z,9Z,12Z)/14:1(9Z)/20:4(8Z,11Z,14Z,17Z)); TG(18:3(6Z,9Z,12Z)/14:1(9Z)/20:5(5Z,8Z,11Z,14Z,17Z)); TG(18:3(6Z,9Z,12Z)/14:1(9Z)/22:5(7Z,10Z,13Z,16Z,19Z)); TG(18:3(6Z,9Z,12Z)/14:1(9Z)/22:6(4Z,7Z,10Z,13Z,16Z,19Z)); TG(18:3(6Z,9Z,12Z)/14:1(9Z)/O-18:0); TG(18:3(6Z,9Z,12Z)/16:1(9Z)/18:3(6Z,9Z,12Z)); TG(18:3(6Z,9Z,12Z)/16:1(9Z)/20:2n6); TG(18:3(6Z,9Z,12Z)/16:1(9Z)/20:3n6); TG(18:3(6Z,9Z,12Z)/16:1(9Z)/20:4(5Z,8Z,11Z,14Z)); TG(18:3(6Z,9Z,12Z)/16:1(9Z)/22:2(13Z,16Z)); TG(18:3(6Z,9Z,12Z)/16:1(9Z)/22:4(7Z,10Z,13Z,16Z)); TG(18:3(6Z,9Z,12Z)/16:1(9Z)/22:5(4Z,7Z,10Z,13Z,16Z)); TG(18:3(6Z,9Z,12Z)/16:1(9Z)/18:3(9Z,12Z,15Z)); TG(18:3(6Z,9Z,12Z)/16:1(9Z)/18:4(6Z,9Z,12Z,15Z)); TG(18:3(6Z,9Z,12Z)/16:1(9Z)/20:4(8Z,11Z,14Z,17Z)); TG(18:3(6Z,9Z,12Z)/16:1(9Z)/20:5(5Z,8Z,11Z,14Z,17Z)); TG(18:3(6Z,9Z,12Z)/16:1(9Z)/22:5(7Z,10Z,13Z,16Z,19Z)); TG(18:3(6Z,9Z,12Z)/16:1(9Z)/22:6(4Z,7Z,10Z,13Z,16Z,19Z)); TG(18:3(6Z,9Z,12Z)/16:1(9Z)/O-18:0); TG(18:3(6Z,9Z,12Z)/18:1(11Z)/18:3(6Z,9Z,12Z)); TG(18:3(6Z,9Z,12Z)/18:1(11Z)/20:2n6); TG(18:3(6Z,9Z,12Z)/18:1(11Z)/20:3n6); TG(18:3(6Z,9Z,12Z)/18:1(11Z)/20:4(5Z,8Z,11Z,14Z)); TG(18:3(6Z,9Z,12Z)/18:1(11Z)/22:2(13Z,16Z)); TG(18:3(6Z,9Z,12Z)/18:1(11Z)/22:4(7Z,10Z,13Z,16Z)); TG(18:3(6Z,9Z,12Z)/18:1(11Z)/22:5(4Z,7Z,10Z,13Z,16Z)); TG(18:3(6Z,9Z,12Z)/18:1(11Z)/18:3(9Z,12Z,15Z)); TG(18:3(6Z,9Z,12Z)/18:1(11Z)/18:4(6Z,9Z,12Z,15Z)); TG(18:3(6Z,9Z,12Z)/18:1(11Z)/20:4(8Z,11Z,14Z,17Z)); TG(18:3(6Z,9Z,12Z)/18:1(11Z)/20:5(5Z,8Z,11Z,14Z,17Z)); TG(18:3(6Z,9Z,12Z)/18:1(11Z)/22:5(7Z,10Z,13Z,16Z,19Z)); TG(18:3(6Z,9Z,12Z)/18:1(11Z)/22:6(4Z,7Z,10Z,13Z,16Z,19Z)); TG(18:3(6Z,9Z,12Z)/18:1(11Z)/O-18:0); TG(18:3(6Z,9Z,12Z)/18:1(9Z)/18:3(6Z,9Z,12Z)); TG(18:3(6Z,9Z,12Z)/18:1(9Z)/20:2n6); TG(18:3(6Z,9Z,12Z)/18:1(9Z)/20:3n6); TG(18:3(6Z,9Z,12Z)/18:1(9Z)/20:4(5Z,8Z,11Z,14Z)); TG(18:3(6Z,9Z,12Z)/18:1(9Z)/22:2(13Z,16Z)); TG(18:3(6Z,9Z,12Z)/18:1(9Z)/22:4(7Z,10Z,13Z,16Z)); TG(18:3(6Z,9Z,12Z)/18:1(9Z)/22:5(4Z,7Z,10Z,13Z,16Z)); TG(18:3(6Z,9Z,12Z)/18:1(9Z)/18:3(9Z,12Z,15Z)); TG(18:3(6Z,9Z,12Z)/18:1(9Z)/18:4(6Z,9Z,12Z,15Z)); TG(18:3(6Z,9Z,12Z)/18:1(9Z)/20:4(8Z,11Z,14Z,17Z)); TG(18:3(6Z,9Z,12Z)/18:1(9Z)/20:5(5Z,8Z,11Z,14Z,17Z)); TG(18:3(6Z,9Z,12Z)/18:1(9Z)/22:5(7Z,10Z,13Z,16Z,19Z)); TG(18:3(6Z,9Z,12Z)/18:1(9Z)/22:6(4Z,7Z,10Z,13Z,16Z,19Z)); TG(18:3(6Z,9Z,12Z)/18:1(9Z)/O-18:0); TG(18:3(6Z,9Z,12Z)/20:1(11Z)/18:3(6Z,9Z,12Z)); TG(18:3(6Z,9Z,12Z)/20:1(11Z)/20:2n6); TG(18:3(6Z,9Z,12Z)/20:1(11Z)/20:3n6); TG(18:3(6Z,9Z,12Z)/20:1(11Z)/20:4(5Z,8Z,11Z,14Z)); TG(18:3(6Z,9Z,12Z)/20:1(11Z)/22:2(13Z,16Z)); TG(18:3(6Z,9Z,12Z)/20:1(11Z)/22:4(7Z,10Z,13Z,16Z)); TG(18:3(6Z,9Z,12Z)/20:1(11Z)/22:5(4Z,7Z,10Z,13Z,16Z)); TG(18:3(6Z,9Z,12Z)/20:1(11Z)/18:3(9Z,12Z,15Z)); TG(18:3(6Z,9Z,12Z)/20:1(11Z)/18:4(6Z,9Z,12Z,15Z)); TG(18:3(6Z,9Z,12Z)/20:1(11Z)/20:4(8Z,11Z,14Z,17Z)); TG(18:3(6Z,9Z,12Z)/20:1(11Z)/20:5(5Z,8Z,11Z,14Z,17Z)); TG(18:3(6Z,9Z,12Z)/20:1(11Z)/22:5(7Z,10Z,13Z,16Z,19Z)); TG(18:3(6Z,9Z,12Z)/20:1(11Z)/22:6(4Z,7Z,10Z,13Z,16Z,19Z)); TG(18:3(6Z,9Z,12Z)/20:1(11Z)/O-18:0); TG(18:3(6Z,9Z,12Z)/20:3(5Z,8Z,11Z)/18:3(6Z,9Z,12Z)); TG(18:3(6Z,9Z,12Z)/20:3(5Z,8Z,11Z)/20:2n6); TG(18:3(6Z,9Z,12Z)/20:3(5Z,8Z,11Z)/20:3n6); TG(18:3(6Z,9Z,12Z)/20:3(5Z,8Z,11Z)/20:4(5Z,8Z,11Z,14Z)); TG(18:3(6Z,9Z,12Z)/20:3(5Z,8Z,11Z)/22:2(13Z,16Z)); TG(18:3(6Z,9Z,12Z)/20:3(5Z,8Z,11Z)/22:4(7Z,10Z,13Z,16Z)); TG(18:3(6Z,9Z,12Z)/20:3(5Z,8Z,11Z)/22:5(4Z,7Z,10Z,13Z,16Z)); TG(18:3(6Z,9Z,12Z)/20:3(5Z,8Z,11Z)/18:3(9Z,12Z,15Z)); TG(18:3(6Z,9Z,12Z)/20:3(5Z,8Z,11Z)/18:4(6Z,9Z,12Z,15Z)); TG(18:3(6Z,9Z,12Z)/20:3(5Z,8Z,11Z)/20:4(8Z,11Z,14Z,17Z)); TG(18:3(6Z,9Z,12Z)/20:3(5Z,8Z,11Z)/20:5(5Z,8Z,11Z,14Z,17Z)); TG(18:3(6Z,9Z,12Z)/20:3(5Z,8Z,11Z)/22:5(7Z,10Z,13Z,16Z,19Z)); TG(18:3(6Z,9Z,12Z)/20:3(5Z,8Z,11Z)/22:6(4Z,7Z,10Z,13Z,16Z,19Z)); TG(18:3(6Z,9Z,12Z)/20:3(5Z,8Z,11Z)/O-18:0); TG(18:3(6Z,9Z,12Z)/22:1(13Z)/18:3(6Z,9Z,12Z)); TG(18:3(6Z,9Z,12Z)/22:1(13Z)/20:2n6); TG(18:3(6Z,9Z,12Z)/22:1(13Z)/20:3n6); TG(18:3(6Z,9Z,12Z)/22:1(13Z)/20:4(5Z,8Z,11Z,14Z)); TG(18:3(6Z,9Z,12Z)/22:1(13Z)/22:2(13Z,16Z)); TG(18:3(6Z,9Z,12Z)/22:1(13Z)/22:4(7Z,10Z,13Z,16Z)); TG(18:3(6Z,9Z,12Z)/22:1(13Z)/22:5(4Z,7Z,10Z,13Z,16Z)); TG(18:3(6Z,9Z,12Z)/22:1(13Z)/18:3(9Z,12Z,15Z)); TG(18:3(6Z,9Z,12Z)/22:1(13Z)/18:4(6Z,9Z,12Z,15Z)); TG(18:3(6Z,9Z,12Z)/22:1(13Z)/20:4(8Z,11Z,14Z,17Z)); TG(18:3(6Z,9Z,12Z)/22:1(13Z)/20:5(5Z,8Z,11Z,14Z,17Z)); TG(18:3(6Z,9Z,12Z)/22:1(13Z)/22:5(7Z,10Z,13Z,16Z,19Z)); TG(18:3(6Z,9Z,12Z)/22:1(13Z)/22:6(4Z,7Z,10Z,13Z,16Z,19Z)); TG(18:3(6Z,9Z,12Z)/22:1(13Z)/O-18:0); TG(18:3(6Z,9Z,12Z)/24:1(15Z)/18:3(6Z,9Z,12Z)); TG(18:3(6Z,9Z,12Z)/24:1(15Z)/20:2n6); TG(18:3(6Z,9Z,12Z)/24:1(15Z)/20:3n6); TG(18:3(6Z,9Z,12Z)/24:1(15Z)/20:4(5Z,8Z,11Z,14Z)); TG(18:3(6Z,9Z,12Z)/24:1(15Z)/22:2(13Z,16Z)); TG(18:3(6Z,9Z,12Z)/24:1(15Z)/22:4(7Z,10Z,13Z,16Z)); TG(18:3(6Z,9Z,12Z)/24:1(15Z)/22:5(4Z,7Z,10Z,13Z,16Z)); TG(18:3(6Z,9Z,12Z)/24:1(15Z)/18:3(9Z,12Z,15Z)); TG(18:3(6Z,9Z,12Z)/24:1(15Z)/18:4(6Z,9Z,12Z,15Z)); TG(18:3(6Z,9Z,12Z)/24:1(15Z)/20:4(8Z,11Z,14Z,17Z)); TG(18:3(6Z,9Z,12Z)/24:1(15Z)/20:5(5Z,8Z,11Z,14Z,17Z)); TG(18:3(6Z,9Z,12Z)/24:1(15Z)/22:5(7Z,10Z,13Z,16Z,19Z)); TG(18:3(6Z,9Z,12Z)/24:1(15Z)/22:6(4Z,7Z,10Z,13Z,16Z,19Z)); TG(18:3(6Z,9Z,12Z)/24:1(15Z)/O-18:0); TG(18:3(6Z,9Z,12Z)/18:2(9Z,12Z)/18:3(6Z,9Z,12Z)); TG(18:3(6Z,9Z,12Z)/18:2(9Z,12Z)/20:2n6); TG(18:3(6Z,9Z,12Z)/18:2(9Z,12Z)/20:3n6); TG(18:3(6Z,9Z,12Z)/18:2(9Z,12Z)/20:4(5Z,8Z,11Z,14Z)); TG(18:3(6Z,9Z,12Z)/18:2(9Z,12Z)/22:2(13Z,16Z)); TG(18:3(6Z,9Z,12Z)/18:2(9Z,12Z)/22:4(7Z,10Z,13Z,16Z)); TG(18:3(6Z,9Z,12Z)/18:2(9Z,12Z)/22:5(4Z,7Z,10Z,13Z,16Z)); TG(18:3(6Z,9Z,12Z)/18:2(9Z,12Z)/18:3(9Z,12Z,15Z)); TG(18:3(6Z,9Z,12Z)/18:2(9Z,12Z)/18:4(6Z,9Z,12Z,15Z)); TG(18:3(6Z,9Z,12Z)/18:2(9Z,12Z)/20:4(8Z,11Z,14Z,17Z)); TG(18:3(6Z,9Z,12Z)/18:2(9Z,12Z)/20:5(5Z,8Z,11Z,14Z,17Z)); TG(18:3(6Z,9Z,12Z)/18:2(9Z,12Z)/22:5(7Z,10Z,13Z,16Z,19Z)); TG(18:3(6Z,9Z,12Z)/18:2(9Z,12Z)/22:6(4Z,7Z,10Z,13Z,16Z,19Z)); TG(18:3(6Z,9Z,12Z)/18:2(9Z,12Z)/O-18:0); TG(18:3(6Z,9Z,12Z)/18:3(6Z,9Z,12Z)/18:3(6Z,9Z,12Z)); TG(18:3(6Z,9Z,12Z)/18:3(6Z,9Z,12Z)/20:2n6); TG(18:3(6Z,9Z,12Z)/18:3(6Z,9Z,12Z)/20:3n6); TG(18:3(6Z,9Z,12Z)/18:3(6Z,9Z,12Z)/20:4(5Z,8Z,11Z,14Z)); TG(18:3(6Z,9Z,12Z)/18:3(6Z,9Z,12Z)/22:2(13Z,16Z)); TG(18:3(6Z,9Z,12Z)/18:3(6Z,9Z,12Z)/22:4(7Z,10Z,13Z,16Z)); TG(18:3(6Z,9Z,12Z)/18:3(6Z,9Z,12Z)/22:5(4Z,7Z,10Z,13Z,16Z)); TG(18:3(6Z,9Z,12Z)/18:3(6Z,9Z,12Z)/18:3(9Z,12Z,15Z)); TG(18:3(6Z,9Z,12Z)/18:3(6Z,9Z,12Z)/18:4(6Z,9Z,12Z,15Z)); TG(18:3(6Z,9Z,12Z)/18:3(6Z,9Z,12Z)/20:4(8Z,11Z,14Z,17Z)); TG(18:3(6Z,9Z,12Z)/18:3(6Z,9Z,12Z)/20:5(5Z,8Z,11Z,14Z,17Z)); TG(18:3(6Z,9Z,12Z)/18:3(6Z,9Z,12Z)/22:5(7Z,10Z,13Z,16Z,19Z)); TG(18:3(6Z,9Z,12Z)/18:3(6Z,9Z,12Z)/22:6(4Z,7Z,10Z,13Z,16Z,19Z)); TG(18:3(6Z,9Z,12Z)/18:3(6Z,9Z,12Z)/O-18:0); TG(18:3(6Z,9Z,12Z)/20:2n6/18:3(6Z,9Z,12Z)); TG(18:3(6Z,9Z,12Z)/20:2n6/20:2n6); TG(18:3(6Z,9Z,12Z)/20:2n6/20:3n6); TG(18:3(6Z,9Z,12Z)/20:2n6/20:4(5Z,8Z,11Z,14Z)); TG(18:3(6Z,9Z,12Z)/20:2n6/22:2(13Z,16Z)); TG(18:3(6Z,9Z,12Z)/20:2n6/22:4(7Z,10Z,13Z,16Z)); TG(18:3(6Z,9Z,12Z)/20:2n6/22:5(4Z,7Z,10Z,13Z,16Z)); TG(18:3(6Z,9Z,12Z)/20:2n6/18:3(9Z,12Z,15Z)); TG(18:3(6Z,9Z,12Z)/20:2n6/18:4(6Z,9Z,12Z,15Z)); TG(18:3(6Z,9Z,12Z)/20:2n6/20:4(8Z,11Z,14Z,17Z)); TG(18:3(6Z,9Z,12Z)/20:2n6/20:5(5Z,8Z,11Z,14Z,17Z)); TG(18:3(6Z,9Z,12Z)/20:2n6/22:5(7Z,10Z,13Z,16Z,19Z)); TG(18:3(6Z,9Z,12Z)/20:2n6/22:6(4Z,7Z,10Z,13Z,16Z,19Z)); TG(18:3(6Z,9Z,12Z)/20:2n6/O-18:0); TG(18:3(6Z,9Z,12Z)/20:3n6/18:3(6Z,9Z,12Z)); TG(18:3(6Z,9Z,12Z)/20:3n6/20:2n6); TG(18:3(6Z,9Z,12Z)/20:3n6/20:3n6); TG(18:3(6Z,9Z,12Z)/20:3n6/20:4(5Z,8Z,11Z,14Z)); TG(18:3(6Z,9Z,12Z)/20:3n6/22:2(13Z,16Z)); TG(18:3(6Z,9Z,12Z)/20:3n6/22:4(7Z,10Z,13Z,16Z)); TG(18:3(6Z,9Z,12Z)/20:3n6/22:5(4Z,7Z,10Z,13Z,16Z)); TG(18:3(6Z,9Z,12Z)/20:3n6/18:3(9Z,12Z,15Z)); TG(18:3(6Z,9Z,12Z)/20:3n6/18:4(6Z,9Z,12Z,15Z)); TG(18:3(6Z,9Z,12Z)/20:3n6/20:4(8Z,11Z,14Z,17Z)); TG(18:3(6Z,9Z,12Z)/20:3n6/20:5(5Z,8Z,11Z,14Z,17Z)); TG(18:3(6Z,9Z,12Z)/20:3n6/22:5(7Z,10Z,13Z,16Z,19Z)); TG(18:3(6Z,9Z,12Z)/20:3n6/22:6(4Z,7Z,10Z,13Z,16Z,19Z)); TG(18:3(6Z,9Z,12Z)/20:3n6/O-18:0); TG(18:3(6Z,9Z,12Z)/20:4(5Z,8Z,11Z,14Z)/18:3(6Z,9Z,12Z)); TG(18:3(6Z,9Z,12Z)/20:4(5Z,8Z,11Z,14Z)/20:2n6); TG(18:3(6Z,9Z,12Z)/20:4(5Z,8Z,11Z,14Z)/20:3n6); TG(18:3(6Z,9Z,12Z)/20:4(5Z,8Z,11Z,14Z)/20:4(5Z,8Z,11Z,14Z)); TG(18:3(6Z,9Z,12Z)/20:4(5Z,8Z,11Z,14Z)/22:2(13Z,16Z)); TG(18:3(6Z,9Z,12Z)/20:4(5Z,8Z,11Z,14Z)/22:4(7Z,10Z,13Z,16Z)); TG(18:3(6Z,9Z,12Z)/20:4(5Z,8Z,11Z,14Z)/22:5(4Z,7Z,10Z,13Z,16Z)); TG(18:3(6Z,9Z,12Z)/20:4(5Z,8Z,11Z,14Z)/18:3(9Z,12Z,15Z)); TG(18:3(6Z,9Z,12Z)/20:4(5Z,8Z,11Z,14Z)/18:4(6Z,9Z,12Z,15Z)); TG(18:3(6Z,9Z,12Z)/20:4(5Z,8Z,11Z,14Z)/20:4(8Z,11Z,14Z,17Z)); TG(18:3(6Z,9Z,12Z)/20:4(5Z,8Z,11Z,14Z)/20:5(5Z,8Z,11Z,14Z,17Z)); TG(18:3(6Z,9Z,12Z)/20:4(5Z,8Z,11Z,14Z)/22:5(7Z,10Z,13Z,16Z,19Z)); TG(18:3(6Z,9Z,12Z)/20:4(5Z,8Z,11Z,14Z)/22:6(4Z,7Z,10Z,13Z,16Z,19Z)); TG(18:3(6Z,9Z,12Z)/20:4(5Z,8Z,11Z,14Z)/O-18:0); TG(18:3(6Z,9Z,12Z)/22:2(13Z,16Z)/18:3(6Z,9Z,12Z)); TG(18:3(6Z,9Z,12Z)/22:2(13Z,16Z)/20:2n6); TG(18:3(6Z,9Z,12Z)/22:2(13Z,16Z)/20:3n6); TG(18:3(6Z,9Z,12Z)/22:2(13Z,16Z)/20:4(5Z,8Z,11Z,14Z)); TG(18:3(6Z,9Z,12Z)/22:2(13Z,16Z)/22:2(13Z,16Z)); TG(18:3(6Z,9Z,12Z)/22:2(13Z,16Z)/22:4(7Z,10Z,13Z,16Z)); TG(18:3(6Z,9Z,12Z)/22:2(13Z,16Z)/22:5(4Z,7Z,10Z,13Z,16Z)); TG(18:3(6Z,9Z,12Z)/22:2(13Z,16Z)/18:3(9Z,12Z,15Z)); TG(18:3(6Z,9Z,12Z)/22:2(13Z,16Z)/18:4(6Z,9Z,12Z,15Z)); TG(18:3(6Z,9Z,12Z)/22:2(13Z,16Z)/20:4(8Z,11Z,14Z,17Z)); TG(18:3(6Z,9Z,12Z)/22:2(13Z,16Z)/20:5(5Z,8Z,11Z,14Z,17Z)); TG(18:3(6Z,9Z,12Z)/22:2(13Z,16Z)/22:5(7Z,10Z,13Z,16Z,19Z)); TG(18:3(6Z,9Z,12Z)/22:2(13Z,16Z)/22:6(4Z,7Z,10Z,13Z,16Z,19Z)); TG(18:3(6Z,9Z,12Z)/22:2(13Z,16Z)/O-18:0); TG(18:3(6Z,9Z,12Z)/22:4(7Z,10Z,13Z,16Z)/18:3(6Z,9Z,12Z)); TG(18:3(6Z,9Z,12Z)/22:4(7Z,10Z,13Z,16Z)/20:2n6); TG(18:3(6Z,9Z,12Z)/22:4(7Z,10Z,13Z,16Z)/20:3n6); TG(18:3(6Z,9Z,12Z)/22:4(7Z,10Z,13Z,16Z)/20:4(5Z,8Z,11Z,14Z)); TG(18:3(6Z,9Z,12Z)/22:4(7Z,10Z,13Z,16Z)/22:2(13Z,16Z)); TG(18:3(6Z,9Z,12Z)/22:4(7Z,10Z,13Z,16Z)/22:4(7Z,10Z,13Z,16Z)); TG(18:3(6Z,9Z,12Z)/22:4(7Z,10Z,13Z,16Z)/22:5(4Z,7Z,10Z,13Z,16Z)); TG(18:3(6Z,9Z,12Z)/22:4(7Z,10Z,13Z,16Z)/18:3(9Z,12Z,15Z)); TG(18:3(6Z,9Z,12Z)/22:4(7Z,10Z,13Z,16Z)/18:4(6Z,9Z,12Z,15Z)); TG(18:3(6Z,9Z,12Z)/22:4(7Z,10Z,13Z,16Z)/20:4(8Z,11Z,14Z,17Z)); TG(18:3(6Z,9Z,12Z)/22:4(7Z,10Z,13Z,16Z)/20:5(5Z,8Z,11Z,14Z,17Z)); TG(18:3(6Z,9Z,12Z)/22:4(7Z,10Z,13Z,16Z)/22:5(7Z,10Z,13Z,16Z,19Z)); TG(18:3(6Z,9Z,12Z)/22:4(7Z,10Z,13Z,16Z)/22:6(4Z,7Z,10Z,13Z,16Z,19Z)); TG(18:3(6Z,9Z,12Z)/22:4(7Z,10Z,13Z,16Z)/O-18:0); TG(18:3(6Z,9Z,12Z)/22:5(4Z,7Z,10Z,13Z,16Z)/18:3(6Z,9Z,12Z)); TG(18:3(6Z,9Z,12Z)/22:5(4Z,7Z,10Z,13Z,16Z)/20:2n6); TG(18:3(6Z,9Z,12Z)/22:5(4Z,7Z,10Z,13Z,16Z)/20:3n6); TG(18:3(6Z,9Z,12Z)/22:5(4Z,7Z,10Z,13Z,16Z)/20:4(5Z,8Z,11Z,14Z)); TG(18:3(6Z,9Z,12Z)/22:5(4Z,7Z,10Z,13Z,16Z)/22:2(13Z,16Z)); TG(18:3(6Z,9Z,12Z)/22:5(4Z,7Z,10Z,13Z,16Z)/22:4(7Z,10Z,13Z,16Z)); TG(18:3(6Z,9Z,12Z)/22:5(4Z,7Z,10Z,13Z,16Z)/22:5(4Z,7Z,10Z,13Z,16Z)); TG(18:3(6Z,9Z,12Z)/22:5(4Z,7Z,10Z,13Z,16Z)/18:3(9Z,12Z,15Z)); TG(18:3(6Z,9Z,12Z)/22:5(4Z,7Z,10Z,13Z,16Z)/18:4(6Z,9Z,12Z,15Z)); TG(18:3(6Z,9Z,12Z)/22:5(4Z,7Z,10Z,13Z,16Z)/20:4(8Z,11Z,14Z,17Z)); TG(18:3(6Z,9Z,12Z)/22:5(4Z,7Z,10Z,13Z,16Z)/20:5(5Z,8Z,11Z,14Z,17Z)); TG(18:3(6Z,9Z,12Z)/22:5(4Z,7Z,10Z,13Z,16Z)/22:5(7Z,10Z,13Z,16Z,19Z)); TG(18:3(6Z,9Z,12Z)/22:5(4Z,7Z,10Z,13Z,16Z)/22:6(4Z,7Z,10Z,13Z,16Z,19Z)); TG(18:3(6Z,9Z,12Z)/22:5(4Z,7Z,10Z,13Z,16Z)/O-18:0); TG(18:3(6Z,9Z,12Z)/18:3(9Z,12Z,15Z)/18:3(6Z,9Z,12Z)); TG(18:3(6Z,9Z,12Z)/18:3(9Z,12Z,15Z)/20:2n6); TG(18:3(6Z,9Z,12Z)/18:3(9Z,12Z,15Z)/20:3n6); TG(18:3(6Z,9Z,12Z)/18:3(9Z,12Z,15Z)/20:4(5Z,8Z,11Z,14Z)); TG(18:3(6Z,9Z,12Z)/18:3(9Z,12Z,15Z)/22:2(13Z,16Z)); TG(18:3(6Z,9Z,12Z)/18:3(9Z,12Z,15Z)/22:4(7Z,10Z,13Z,16Z)); TG(18:3(6Z,9Z,12Z)/18:3(9Z,12Z,15Z)/22:5(4Z,7Z,10Z,13Z,16Z)); TG(18:3(6Z,9Z,12Z)/18:3(9Z,12Z,15Z)/18:3(9Z,12Z,15Z)); TG(18:3(6Z,9Z,12Z)/18:3(9Z,12Z,15Z)/18:4(6Z,9Z,12Z,15Z)); TG(18:3(6Z,9Z,12Z)/18:3(9Z,12Z,15Z)/20:4(8Z,11Z,14Z,17Z)); TG(18:3(6Z,9Z,12Z)/18:3(9Z,12Z,15Z)/20:5(5Z,8Z,11Z,14Z,17Z)); TG(18:3(6Z,9Z,12Z)/18:3(9Z,12Z,15Z)/22:5(7Z,10Z,13Z,16Z,19Z)); TG(18:3(6Z,9Z,12Z)/18:3(9Z,12Z,15Z)/22:6(4Z,7Z,10Z,13Z,16Z,19Z)); TG(18:3(6Z,9Z,12Z)/18:3(9Z,12Z,15Z)/O-18:0); TG(18:3(6Z,9Z,12Z)/18:4(6Z,9Z,12Z,15Z)/18:3(6Z,9Z,12Z)); TG(18:3(6Z,9Z,12Z)/18:4(6Z,9Z,12Z,15Z)/20:2n6); TG(18:3(6Z,9Z,12Z)/18:4(6Z,9Z,12Z,15Z)/20:3n6); TG(18:3(6Z,9Z,12Z)/18:4(6Z,9Z,12Z,15Z)/20:4(5Z,8Z,11Z,14Z)); TG(18:3(6Z,9Z,12Z)/18:4(6Z,9Z,12Z,15Z)/22:2(13Z,16Z)); TG(18:3(6Z,9Z,12Z)/18:4(6Z,9Z,12Z,15Z)/22:4(7Z,10Z,13Z,16Z)); TG(18:3(6Z,9Z,12Z)/18:4(6Z,9Z,12Z,15Z)/22:5(4Z,7Z,10Z,13Z,16Z)); TG(18:3(6Z,9Z,12Z)/18:4(6Z,9Z,12Z,15Z)/18:3(9Z,12Z,15Z)); TG(18:3(6Z,9Z,12Z)/18:4(6Z,9Z,12Z,15Z)/18:4(6Z,9Z,12Z,15Z)); TG(18:3(6Z,9Z,12Z)/18:4(6Z,9Z,12Z,15Z)/20:4(8Z,11Z,14Z,17Z)); TG(18:3(6Z,9Z,12Z)/18:4(6Z,9Z,12Z,15Z)/20:5(5Z,8Z,11Z,14Z,17Z)); TG(18:3(6Z,9Z,12Z)/18:4(6Z,9Z,12Z,15Z)/22:5(7Z,10Z,13Z,16Z,19Z)); TG(18:3(6Z,9Z,12Z)/18:4(6Z,9Z,12Z,15Z)/22:6(4Z,7Z,10Z,13Z,16Z,19Z)); TG(18:3(6Z,9Z,12Z)/18:4(6Z,9Z,12Z,15Z)/O-18:0); TG(18:3(6Z,9Z,12Z)/20:4(8Z,11Z,14Z,17Z)/18:3(6Z,9Z,12Z)); TG(18:3(6Z,9Z,12Z)/20:4(8Z,11Z,14Z,17Z)/20:2n6); TG(18:3(6Z,9Z,12Z)/20:4(8Z,11Z,14Z,17Z)/20:3n6); TG(18:3(6Z,9Z,12Z)/20:4(8Z,11Z,14Z,17Z)/20:4(5Z,8Z,11Z,14Z)); TG(18:3(6Z,9Z,12Z)/20:4(8Z,11Z,14Z,17Z)/22:2(13Z,16Z)); TG(18:3(6Z,9Z,12Z)/20:4(8Z,11Z,14Z,17Z)/22:4(7Z,10Z,13Z,16Z)); TG(18:3(6Z,9Z,12Z)/20:4(8Z,11Z,14Z,17Z)/22:5(4Z,7Z,10Z,13Z,16Z)); TG(18:3(6Z,9Z,12Z)/20:4(8Z,11Z,14Z,17Z)/18:3(9Z,12Z,15Z)); TG(18:3(6Z,9Z,12Z)/20:4(8Z,11Z,14Z,17Z)/18:4(6Z,9Z,12Z,15Z)); TG(18:3(6Z,9Z,12Z)/20:4(8Z,11Z,14Z,17Z)/20:4(8Z,11Z,14Z,17Z)); TG(18:3(6Z,9Z,12Z)/20:4(8Z,11Z,14Z,17Z)/20:5(5Z,8Z,11Z,14Z,17Z)); TG(18:3(6Z,9Z,12Z)/20:4(8Z,11Z,14Z,17Z)/22:5(7Z,10Z,13Z,16Z,19Z)); TG(18:3(6Z,9Z,12Z)/20:4(8Z,11Z,14Z,17Z)/22:6(4Z,7Z,10Z,13Z,16Z,19Z)); TG(18:3(6Z,9Z,12Z)/20:4(8Z,11Z,14Z,17Z)/O-18:0); TG(18:3(6Z,9Z,12Z)/20:5(5Z,8Z,11Z,14Z,17Z)/18:3(6Z,9Z,12Z)); TG(18:3(6Z,9Z,12Z)/20:5(5Z,8Z,11Z,14Z,17Z)/20:2n6); TG(18:3(6Z,9Z,12Z)/20:5(5Z,8Z,11Z,14Z,17Z)/20:3n6); TG(18:3(6Z,9Z,12Z)/20:5(5Z,8Z,11Z,14Z,17Z)/20:4(5Z,8Z,11Z,14Z)); TG(18:3(6Z,9Z,12Z)/20:5(5Z,8Z,11Z,14Z,17Z)/22:2(13Z,16Z)); TG(18:3(6Z,9Z,12Z)/20:5(5Z,8Z,11Z,14Z,17Z)/22:4(7Z,10Z,13Z,16Z)); TG(18:3(6Z,9Z,12Z)/20:5(5Z,8Z,11Z,14Z,17Z)/22:5(4Z,7Z,10Z,13Z,16Z)); TG(18:3(6Z,9Z,12Z)/20:5(5Z,8Z,11Z,14Z,17Z)/18:3(9Z,12Z,15Z)); TG(18:3(6Z,9Z,12Z)/20:5(5Z,8Z,11Z,14Z,17Z)/18:4(6Z,9Z,12Z,15Z)); TG(18:3(6Z,9Z,12Z)/20:5(5Z,8Z,11Z,14Z,17Z)/20:4(8Z,11Z,14Z,17Z)); TG(18:3(6Z,9Z,12Z)/20:5(5Z,8Z,11Z,14Z,17Z)/20:5(5Z,8Z,11Z,14Z,17Z)); TG(18:3(6Z,9Z,12Z)/20:5(5Z,8Z,11Z,14Z,17Z)/22:5(7Z,10Z,13Z,16Z,19Z)); TG(18:3(6Z,9Z,12Z)/20:5(5Z,8Z,11Z,14Z,17Z)/22:6(4Z,7Z,10Z,13Z,16Z,19Z)); TG(18:3(6Z,9Z,12Z)/20:5(5Z,8Z,11Z,14Z,17Z)/O-18:0); TG(18:3(6Z,9Z,12Z)/22:5(7Z,10Z,13Z,16Z,19Z)/18:3(6Z,9Z,12Z)); TG(18:3(6Z,9Z,12Z)/22:5(7Z,10Z,13Z,16Z,19Z)/20:2n6); TG(18:3(6Z,9Z,12Z)/22:5(7Z,10Z,13Z,16Z,19Z)/20:3n6)